# Metabolic pathways - Ziziphus jujuba (Chinese jujube) (part 2 of 12)
KEGG pathway zju01100
Organism: Ziziphus jujuba (Chinese jujube) (Eukaryotes > Plants > Eudicots > Buckthorn family)
The steps and any description are KEGG's general ones. This genome's genes are matched to them by orthology.

[Jasmonic acid biosynthesis (module M00113, complete in this genome)]
11) 3-Oxo-OPC6-CoA <=> OPC4-CoA. OPC4-CoA + Acetyl-CoA <=> CoA + 3-Oxo-OPC6-CoA (R07895, EC 2.3.1.16). Catalysed by acetyl-CoA acyltransferase 1: 107422570, 107426721, 107426722.
12) OPC4-CoA <=> trans-2-Enoyl-OPC4-CoA. Reaction R07896. No gene is listed for this step.
13) trans-2-Enoyl-OPC4-CoA => 3-Oxo-OPC4-CoA. 3-Hydroxy-OPC4-CoA <=> trans-2-Enoyl-OPC4-CoA + H2O (R07897, EC 4.2.1.17). Catalysed by enoyl-CoA hydratase/3-hydroxyacyl-CoA dehydrogenase: 107431819, 107433153. Alternatively: 3-Hydroxy-OPC4-CoA + NAD+ <=> 3-Oxo-OPC4-CoA + NADH + H+ (R07898, EC 1.1.1.211, 1.1.1.35). Catalysed by enoyl-CoA hydratase/3-hydroxyacyl-CoA dehydrogenase: 107431819, 107433153.
14) 3-Oxo-OPC4-CoA <=> (+)-7-Isojasmonic acid CoA. (+)-7-Isojasmonic acid CoA + Acetyl-CoA <=> CoA + 3-Oxo-OPC4-CoA (R07899, EC 2.3.1.16). Catalysed by acetyl-CoA acyltransferase 1: 107422570, 107426721, 107426722.
15) (+)-7-Isojasmonic acid CoA <=> (+)-7-Isojasmonic acid. Reaction R07902. No gene is listed for this step.

[Monolignol biosynthesis, phenylalanine/tyrosine => monolignol (module M00039, complete in this genome)]
1) L-Phenylalanine <=> trans-Cinnamate. L-Phenylalanine <=> trans-Cinnamate + Ammonia (R00697, EC 4.3.1.24). Catalysed by phenylalanine ammonia-lyase: 107404213, 107413687, 107418573, 107424108.
2) trans-Cinnamate <=> 4-Coumarate. trans-Cinnamate + [Reduced NADPH---hemoprotein reductase] + Oxygen <=> 4-Coumarate + [Oxidized NADPH---hemoprotein reductase] + H2O (R02253, EC 1.14.14.91). Catalysed by trans-cinnamate 4-monooxygenase: 107406287, 107411586, 107417662.
3) New starting compound: L-Tyrosine <=> 4-Coumarate. Reaction R00737. No gene is listed for this step.
4) 4-Coumarate <=> p-Coumaroyl-CoA. ATP + 4-Coumarate + CoA <=> AMP + Diphosphate + p-Coumaroyl-CoA (R01616, EC 6.2.1.12). Catalysed by 4-coumarate--CoA ligase: 107411478, 107413992, 107414888, 107415125, 107415155, 107418201, 107428172, 107428304, 107434556.
5) p-Coumaroyl-CoA <=> 4-Hydroxycinnamyl aldehyde. 4-Hydroxycinnamyl aldehyde + CoA + NADP+ <=> p-Coumaroyl-CoA + NADPH + H+ (R01615, EC 1.2.1.44). Catalysed by cinnamoyl-CoA reductase: 107408516, 107408651, 107409091, 107412471, 107425908, 107429171, 107429173, 125418168, 125420411, 132799177, 132799229, 132799236, 132800587.
6) 4-Hydroxycinnamyl aldehyde <=> 4-Coumaryl alcohol. 4-Hydroxycinnamyl aldehyde + NADPH + H+ <=> 4-Coumaryl alcohol + NADP+ (R07437, EC 1.1.1.195). Catalysed by cinnamyl-alcohol dehydrogenase: 107424883, 107425502, 107426959, 107428178, 107428187; cinnamyl-alcohol dehydrogenase: 107405222, 107409200, 107414687, 107414696, 107414697, 125418093, 125420664.
7) From the product of step 4: p-Coumaroyl-CoA <=> 4-Coumaroylshikimate. p-Coumaroyl-CoA + Shikimate <=> CoA + 4-Coumaroylshikimate (R02416, EC 2.3.1.133). Catalysed by shikimate O-hydroxycinnamoyltransferase: 107406305, 107406528, 107410662, 107420004, 107421389, 107421562, 107423534, 107428424, 107428425, 107428484, 107429144, 125423002, 132799224.
8) 4-Coumaroylshikimate <=> 5-O-Caffeoylshikimic acid. 4-Coumaroylshikimate + [Reduced NADPH---hemoprotein reductase] + Oxygen <=> 5-O-Caffeoylshikimic acid + [Oxidized NADPH---hemoprotein reductase] + H2O (R06582, EC 1.14.14.96). Catalysed by 5-O-(4-coumaroyl)-D-quinate 3'-monooxygenase: 107431535.
9) 5-O-Caffeoylshikimic acid <=> Caffeoyl-CoA. 5-O-Caffeoylshikimic acid + CoA <=> Caffeoyl-CoA + Shikimate (R07433, EC 2.3.1.133). Catalysed by shikimate O-hydroxycinnamoyltransferase: 107406305, 107406528, 107410662, 107420004, 107421389, 107421562, 107423534, 107428424, 107428425, 107428484, 107429144, 125423002, 132799224.
10) Caffeoyl-CoA <=> Feruloyl-CoA. S-Adenosyl-L-methionine + Caffeoyl-CoA <=> S-Adenosyl-L-homocysteine + Feruloyl-CoA (R01942, EC 2.1.1.104). Catalysed by caffeoyl-CoA O-methyltransferase: 107406993, 107423938, 107433980, 132799165, 132799217.
11) Feruloyl-CoA <=> Coniferyl aldehyde. Coniferyl aldehyde + CoA + NADP+ <=> Feruloyl-CoA + NADPH + H+ (R02193, EC 1.2.1.44). Catalysed by cinnamoyl-CoA reductase: 107408516, 107408651, 107409091, 107412471, 107425908, 107429171, 107429173, 125418168, 125420411, 132799177, 132799229, 132799236, 132800587.
12) Coniferyl aldehyde <=> Coniferyl alcohol. Coniferyl alcohol + NADP+ <=> Coniferyl aldehyde + NADPH + H+ (R02593, EC 1.1.1.195). Catalysed by cinnamyl-alcohol dehydrogenase: 107424883, 107425502, 107426959, 107428178, 107428187; cinnamyl-alcohol dehydrogenase: 107405222, 107409200, 107414687, 107414696, 107414697, 125418093, 125420664.
13) From the product of step 11: Coniferyl aldehyde <=> 5-Hydroxyconiferaldehyde. Coniferyl aldehyde + NADPH + H+ + Oxygen <=> 5-Hydroxyconiferaldehyde + NADP+ + H2O (R06572, EC 1.14.13.-). Catalysed by ferulate-5-hydroxylase: 107424406, 107426594.
14) 5-Hydroxyconiferaldehyde <=> Sinapoyl aldehyde. 5-Hydroxyconiferaldehyde + S-Adenosyl-L-methionine <=> Sinapoyl aldehyde + S-Adenosyl-L-homocysteine (R06576, EC 2.1.1.68). Catalysed by caffeic acid 3-O-methyltransferase / acetylserotonin O-methyltransferase / flavone 3'-O-methyltransferase: 107414981, 107418645, 107418646, 107418657, 107418658, 107418659, 107423786, 107423795, 107423799, 107423818, 107429761, 107434023.
15) Sinapoyl aldehyde <=> Sinapyl alcohol. Sinapyl alcohol + NADP+ <=> Sinapoyl aldehyde + NADPH + H+ (R03918, EC 1.1.1.195). Catalysed by cinnamyl-alcohol dehydrogenase: 107424883, 107425502, 107426959, 107428178, 107428187; cinnamyl-alcohol dehydrogenase: 107405222, 107409200, 107414687, 107414696, 107414697, 125418093, 125420664.

[Citrate cycle (TCA cycle, Krebs cycle) (module M00009, complete in this genome)]
1) Acetyl-CoA + Oxaloacetate <=> Citrate. Citrate + CoA <=> Acetyl-CoA + H2O + Oxaloacetate (R00351, EC 2.3.3.1). Catalysed by citrate synthase: 107416375, 107435083.
2) Citrate <=> Isocitrate. Citrate <=> cis-Aconitate + H2O (R01325, EC 4.2.1.3). Catalysed by aconitate hydratase: 107409695, 107424464, 107433052, 107433060. Then: Isocitrate <=> cis-Aconitate + H2O (R01900, EC 4.2.1.3). Catalysed by aconitate hydratase: 107409695, 107424464, 107433052, 107433060. Alternatively: Citrate <=> Isocitrate (R01324, EC 4.2.1.3). Catalysed by aconitate hydratase: 107409695, 107424464, 107433052, 107433060.
3) Isocitrate <=> 2-Oxoglutarate. Isocitrate + NADP+ <=> Oxalosuccinate + NADPH + H+ (R01899, EC 1.1.1.42). Catalysed by isocitrate dehydrogenase: 107415286, 107415806, 107424540. Then: Oxalosuccinate <=> 2-Oxoglutarate + CO2 (R00268, EC 1.1.1.42). Catalysed by isocitrate dehydrogenase: 107415286, 107415806, 107424540. Alternatively: Isocitrate + NADP+ <=> 2-Oxoglutarate + CO2 + NADPH + H+ (R00267, EC 1.1.1.42). Catalysed by isocitrate dehydrogenase: 107415286, 107415806, 107424540. Alternatively: Isocitrate + NAD+ <=> 2-Oxoglutarate + CO2 + NADH + H+ (R00709, EC 1.1.1.41). Catalysed by isocitrate dehydrogenase (NAD+): 107404214, 107424289, 107427207.
4) 2-Oxoglutarate + Enzyme N6-(lipoyl)lysine => [Dihydrolipoyllysine-residue succinyltransferase] S-succinyldihydrolipoyllysine. 2-Oxoglutarate + Thiamin diphosphate <=> 3-Carboxy-1-hydroxypropyl-ThPP + CO2 (R00621, EC 1.2.4.2). Catalysed by 2-oxoglutarate dehydrogenase E1 component: 107413485. Then: 3-Carboxy-1-hydroxypropyl-ThPP + Enzyme N6-(lipoyl)lysine <=> [Dihydrolipoyllysine-residue succinyltransferase] S-succinyldihydrolipoyllysine + Thiamin diphosphate (R03316, EC 1.2.4.2). Catalysed by 2-oxoglutarate dehydrogenase E1 component: 107413485. Alternatively: 2-Oxoglutarate + Enzyme N6-(lipoyl)lysine <=> [Dihydrolipoyllysine-residue succinyltransferase] S-succinyldihydrolipoyllysine + CO2 (R01700, EC 1.2.4.2). Catalysed by 2-oxoglutarate dehydrogenase E1 component: 107413485.
5) [Dihydrolipoyllysine-residue succinyltransferase] S-succinyldihydrolipoyllysine => Succinyl-CoA + Enzyme N6-(dihydrolipoyl)lysine. Succinyl-CoA + Enzyme N6-(dihydrolipoyl)lysine <=> CoA + [Dihydrolipoyllysine-residue succinyltransferase] S-succinyldihydrolipoyllysine (R02570, EC 2.3.1.61). Catalysed by 2-oxoglutarate dehydrogenase E2 component (dihydrolipoamide succinyltransferase): 107409183, 107414183.
6) Enzyme N6-(dihydrolipoyl)lysine <=> Enzyme N6-(lipoyl)lysine. Enzyme N6-(dihydrolipoyl)lysine + NAD+ <=> Enzyme N6-(lipoyl)lysine + NADH + H+ (R07618, EC 1.8.1.4). Catalysed by dihydrolipoyl dehydrogenase: 107433276, 107433340.
7) Succinyl-CoA <=> Succinate. GTP + Succinate + CoA <=> GDP + Orthophosphate + Succinyl-CoA (R00432, EC 6.2.1.4). Catalysed by succinyl-CoA synthetase alpha subunit: 107417844; succinyl-CoA synthetase beta subunit: 107425789. Alternatively: ITP + Succinate + CoA <=> IDP + Orthophosphate + Succinyl-CoA (R00727, EC 6.2.1.4). Catalysed by succinyl-CoA synthetase alpha subunit: 107417844; succinyl-CoA synthetase beta subunit: 107425789.
8) Succinate <=> Fumarate. Quinone + Succinate <=> Hydroquinone + Fumarate (R02164, EC 1.3.5.1). Catalysed by succinate dehydrogenase (ubiquinone) flavoprotein subunit: 107424596; succinate dehydrogenase (ubiquinone) iron-sulfur subunit: 107415271, 107432004; succinate dehydrogenase (ubiquinone) cytochrome b560 subunit: sdh3 (27215257); succinate dehydrogenase (ubiquinone) subunit 4: sdh4 (27215292).
9) Fumarate <=> (S)-Malate. (S)-Malate <=> Fumarate + H2O (R01082, EC 4.2.1.2). Catalysed by fumarate hydratase, class II: 125424046.
10) (S)-Malate <=> Oxaloacetate. (S)-Malate + NAD+ <=> Oxaloacetate + NADH + H+ (R00342, EC 1.1.1.37). Catalysed by malate dehydrogenase: 107422883, 107424209, 107424214, 107424221, 112492492, 132799075; malate dehydrogenase: 107419247, 107424991, 107427480, 107432538.

[Tocopherol/tocotorienol biosynthesis, homogentisate + phytyl/geranylgeranyl-PP => tocopherol/tocotorienol (module M00112, complete in this genome)]
1) Phytyl diphosphate + Homogentisate <=> 2-Methyl-6-phytylquinol. Phytyl diphosphate + Homogentisate <=> 2-Methyl-6-phytylquinol + Diphosphate + CO2 (R07500, EC 2.5.1.115). Catalysed by homogentisate phytyltransferase / homogentisate geranylgeranyltransferase: 107403648.
2) 2-Methyl-6-phytylquinol <=> 2,3-Dimethyl-5-phytylquinol. 2-Methyl-6-phytylquinol + S-Adenosyl-L-methionine <=> 2,3-Dimethyl-5-phytylquinol + S-Adenosyl-L-homocysteine (R07501, EC 2.1.1.295). Catalysed by MPBQ/MSBQ methyltransferase: 107413125, 107425921.
3) 2,3-Dimethyl-5-phytylquinol <=> gamma-Tocopherol (R07502, EC 5.5.1.24). Catalysed by tocopherol cyclase: 107407440.
4) gamma-Tocopherol <=> alpha-Tocopherol. S-Adenosyl-L-methionine + gamma-Tocopherol <=> S-Adenosyl-L-homocysteine + alpha-Tocopherol (R07236, EC 2.1.1.95). Catalysed by tocopherol O-methyltransferase: 107414726.
5) From the product of step 1: 2-Methyl-6-phytylquinol <=> delta-Tocopherol (R07503, EC 5.5.1.24). Catalysed by tocopherol cyclase: 107407440.
6) delta-Tocopherol <=> beta-Tocopherol. delta-Tocopherol + S-Adenosyl-L-methionine <=> beta-Tocopherol + S-Adenosyl-L-homocysteine (R07504, EC 2.1.1.95). Catalysed by tocopherol O-methyltransferase: 107414726.
7) From the substrate of step 1: Geranylgeranyl diphosphate + Homogentisate <=> 6-Geranylgeranyl-2-methylbenzene-1,4-diol. Geranylgeranyl diphosphate + Homogentisate <=> Diphosphate + 6-Geranylgeranyl-2-methylbenzene-1,4-diol + CO2 (R10708, EC 2.5.1.116). Catalysed by homogentisate phytyltransferase / homogentisate geranylgeranyltransferase: 107403648.
8) 6-Geranylgeranyl-2-methylbenzene-1,4-diol <=> 6-Geranylgeranyl-2,3-dimethylbenzene-1,4-diol. S-Adenosyl-L-methionine + 6-Geranylgeranyl-2-methylbenzene-1,4-diol <=> S-Adenosyl-L-homocysteine + 6-Geranylgeranyl-2,3-dimethylbenzene-1,4-diol (R10710, EC 2.1.1.295). Catalysed by MPBQ/MSBQ methyltransferase: 107413125, 107425921.
9) 6-Geranylgeranyl-2,3-dimethylbenzene-1,4-diol <=> gamma-Tocotrienol. gamma-Tocotrienol <=> 6-Geranylgeranyl-2,3-dimethylbenzene-1,4-diol (R10624, EC 5.5.1.24). Catalysed by tocopherol cyclase: 107407440.
10) gamma-Tocotrienol <=> alpha-Tocotrienol. S-Adenosyl-L-methionine + gamma-Tocotrienol <=> S-Adenosyl-L-homocysteine + alpha-Tocotrienol (R10491, EC 2.1.1.95). Catalysed by tocopherol O-methyltransferase: 107414726.
11) From the product of step 7: 6-Geranylgeranyl-2-methylbenzene-1,4-diol <=> delta-Tocotrienol. delta-Tocotrienol <=> 6-Geranylgeranyl-2-methylbenzene-1,4-diol (R10623, EC 5.5.1.24). Catalysed by tocopherol cyclase: 107407440.
12) delta-Tocotrienol <=> beta-Tocotrienol. S-Adenosyl-L-methionine + delta-Tocotrienol <=> S-Adenosyl-L-homocysteine + beta-Tocotrienol (R10492, EC 2.1.1.95). Catalysed by tocopherol O-methyltransferase: 107414726.

[Pentose phosphate pathway (Pentose phosphate cycle) (module M00004, complete in this genome)]
1) beta-D-Glucose 6-phosphate <=> D-Glucono-1,5-lactone 6-phosphate. beta-D-Glucose 6-phosphate + NADP+ <=> D-Glucono-1,5-lactone 6-phosphate + NADPH + H+ (R02736, EC 1.1.1.363, 1.1.1.49). Catalysed by glucose-6-phosphate 1-dehydrogenase: 107411652, 107415153, 107429733, 107433907. Alternatively: beta-D-Glucose 6-phosphate + NAD+ <=> D-Glucono-1,5-lactone 6-phosphate + NADH + H+ (R10907, EC 1.1.1.363). Catalysed by glucose-6-phosphate 1-dehydrogenase: 107411652, 107415153, 107429733, 107433907.
2) D-Glucono-1,5-lactone 6-phosphate <=> 6-Phospho-D-gluconate. D-Glucono-1,5-lactone 6-phosphate + H2O <=> 6-Phospho-D-gluconate (R02035, EC 3.1.1.31). Catalysed by 6-phosphogluconolactonase: 107415001, 107429034.
3) 6-Phospho-D-gluconate <=> D-Ribulose 5-phosphate. 6-Phospho-D-gluconate + NADP+ <=> D-Ribulose 5-phosphate + CO2 + NADPH + H+ (R01528, EC 1.1.1.44). Catalysed by 6-phosphogluconate dehydrogenase: 107406679, 107406734, 107429152. Alternatively: 6-Phospho-D-gluconate + NAD+ <=> D-Ribulose 5-phosphate + CO2 + NADH + H+ (R10221, EC 1.1.1.343). Catalysed by 6-phosphogluconate dehydrogenase: 107406679, 107406734, 107429152.
4) D-Ribulose 5-phosphate <=> D-Xylulose 5-phosphate. Reaction R01529 (107419187, 107427868), as in step 13 of module M00165.
5) From the product of step 3: D-Ribulose 5-phosphate <=> D-Ribose 5-phosphate. Reaction R01056 (107412211, 107429360, 107433843), as in step 12 of module M00165.
6) D-Ribose 5-phosphate + D-Xylulose 5-phosphate <=> Sedoheptulose 7-phosphate + D-Glyceraldehyde 3-phosphate. Reaction R01641 (107423610), as in step 11 of module M00165.
7) Sedoheptulose 7-phosphate + D-Glyceraldehyde 3-phosphate <=> D-Erythrose 4-phosphate + D-Fructose 6-phosphate. Reaction R08575 (107429684, 107430300), as in step 9 of module M00165.
8) D-Erythrose 4-phosphate + D-Xylulose 5-phosphate <=> D-Fructose 6-phosphate + D-Glyceraldehyde 3-phosphate. Reaction R01067 (107423610), as in step 7 of module M00165.
9) D-Fructose 6-phosphate <=> alpha-D-Glucose 6-phosphate. alpha-D-Glucose 6-phosphate <=> D-Fructose 6-phosphate (R13199, EC 5.3.1.9). Catalysed by glucose-6-phosphate isomerase: 107411169, 107420275.
10) alpha-D-Glucose 6-phosphate <=> beta-D-Glucose 6-phosphate (R02739, EC 5.1.3.15, 5.3.1.9). Catalysed by glucose-6-phosphate 1-epimerase: 107403649, 107415317, 107423734, 107424654, 107429608, 107430124; glucose-6-phosphate isomerase: 107411169, 107420275.

[Valine/isoleucine biosynthesis, pyruvate => valine / 2-oxobutanoate => isoleucine (module M00019, complete in this genome)]
1) Pyruvate <=> (S)-2-Acetolactate. (S)-2-Acetolactate + CO2 <=> 2 Pyruvate (R00226, EC 2.2.1.6). Catalysed by acetolactate synthase I/II/III large subunit: 107418034; acetolactate synthase I/III small subunit: 107408078, 107410657.
2) (S)-2-Acetolactate <=> 3-Hydroxy-3-methyl-2-oxobutanoic acid (R05071, EC 1.1.1.86). Catalysed by ketol-acid reductoisomerase: 107417237.
3) 3-Hydroxy-3-methyl-2-oxobutanoic acid => (R)-2,3-Dihydroxy-3-methylbutanoate. (R)-2,3-Dihydroxy-3-methylbutanoate + NADP+ <=> 3-Hydroxy-3-methyl-2-oxobutanoic acid + NADPH + H+ (R04440, EC 1.1.1.86). Catalysed by ketol-acid reductoisomerase: 107417237.
* Alternative to steps 2-3: (S)-2-Acetolactate => (R)-2,3-Dihydroxy-3-methylbutanoate. (R)-2,3-Dihydroxy-3-methylbutanoate + NADP+ <=> (S)-2-Acetolactate + NADPH + H+ (R04439, EC 1.1.1.86). Catalysed by ketol-acid reductoisomerase: 107417237.
4) (R)-2,3-Dihydroxy-3-methylbutanoate <=> 3-Methyl-2-oxobutanoic acid. (R)-2,3-Dihydroxy-3-methylbutanoate <=> 3-Methyl-2-oxobutanoic acid + H2O (R04441, EC 4.2.1.9). Catalysed by dihydroxy-acid dehydratase: 107404461, 107422557.
5) 3-Methyl-2-oxobutanoic acid <=> L-Valine. L-Valine + 2-Oxoglutarate <=> 3-Methyl-2-oxobutanoic acid + L-Glutamate (R01214, EC 2.6.1.42). Catalysed by branched-chain amino acid aminotransferase: 107420601, 107420625, 107420627, 107425030, 107427095, 107427107.
6) New starting compound: 2-Oxobutanoate <=> (S)-2-Aceto-2-hydroxybutanoate. Pyruvate + 2-Oxobutanoate <=> (S)-2-Aceto-2-hydroxybutanoate + CO2 (R08648, EC 2.2.1.6). Catalysed by acetolactate synthase I/II/III large subunit: 107418034; acetolactate synthase I/III small subunit: 107408078, 107410657.
7) (S)-2-Aceto-2-hydroxybutanoate <=> (R)-3-Hydroxy-3-methyl-2-oxopentanoate (R05069, EC 1.1.1.86). Catalysed by ketol-acid reductoisomerase: 107417237.
8) (R)-3-Hydroxy-3-methyl-2-oxopentanoate => (R)-2,3-Dihydroxy-3-methylpentanoate. (R)-2,3-Dihydroxy-3-methylpentanoate + NADP+ <=> (R)-3-Hydroxy-3-methyl-2-oxopentanoate + NADPH + H+ (R05068, EC 1.1.1.86). Catalysed by ketol-acid reductoisomerase: 107417237.
9) (R)-2,3-Dihydroxy-3-methylpentanoate <=> (S)-3-Methyl-2-oxopentanoic acid. (R)-2,3-Dihydroxy-3-methylpentanoate <=> (S)-3-Methyl-2-oxopentanoic acid + H2O (R05070, EC 4.2.1.9). Catalysed by dihydroxy-acid dehydratase: 107404461, 107422557.
10) (S)-3-Methyl-2-oxopentanoic acid <=> L-Isoleucine. L-Isoleucine + 2-Oxoglutarate <=> (S)-3-Methyl-2-oxopentanoic acid + L-Glutamate (R02199, EC 2.6.1.42). Catalysed by branched-chain amino acid aminotransferase: 107420601, 107420625, 107420627, 107425030, 107427095, 107427107.

[Glycolysis (Embden-Meyerhof pathway), glucose => pyruvate (module M00001, complete in this genome)]
1) alpha-D-Glucose <=> alpha-D-Glucose 6-phosphate. ATP + alpha-D-Glucose <=> ADP + alpha-D-Glucose 6-phosphate (R01786, EC 2.7.1.1). Catalysed by hexokinase: 107425017, 107435312, 107435837, 125419476, 125419907.
2) alpha-D-Glucose 6-phosphate <=> D-Fructose 6-phosphate. Reaction R13199 (107411169, 107420275), as in step 9 of module M00004.
3) D-Fructose 6-phosphate <=> D-Fructose 1,6-bisphosphate. ATP + D-Fructose 6-phosphate <=> ADP + D-Fructose 1,6-bisphosphate (R00756, EC 2.7.1.11). Catalysed by 6-phosphofructokinase 1: 107407311, 107414109, 107416407, 107420889, 107432820, 107435049.
4) D-Fructose 1,6-bisphosphate <=> Glycerone phosphate + D-Glyceraldehyde 3-phosphate. Reaction R01068 (107407446, 107413340, 107426784, 107432148, 125419437), as in step 5 of module M00165.
5) Glycerone phosphate <=> D-Glyceraldehyde 3-phosphate. Reaction R01015 (107410997, 107413459, 107427583), as in step 4 of module M00165.
6) D-Glyceraldehyde 3-phosphate <=> 3-Phospho-D-glyceroyl phosphate. Reaction R01061 (107412780, GAPDH, 107421536, 107428378), as in step 3 of module M00165. Alternatively: Reaction R01063 (107419772, 107427982), as in step 3 of module M00165.
7) 3-Phospho-D-glyceroyl phosphate <=> 3-Phospho-D-glycerate. Reaction R01512 (107417915, 107417916, 107431911), as in step 2 of module M00165.
8) 3-Phospho-D-glycerate <=> 2-Phospho-D-glycerate. 2-Phospho-D-glycerate <=> 3-Phospho-D-glycerate (R01518, EC 5.4.2.11, 5.4.2.12). Catalysed by 2,3-bisphosphoglycerate-dependent phosphoglycerate mutase: 107420955, 107425424; 2,3-bisphosphoglycerate-independent phosphoglycerate mutase: 107431219; 2,3-bisphosphoglycerate-dependent phosphoglycerate mutase: 107410587.
9) 2-Phospho-D-glycerate <=> Phosphoenolpyruvate. 2-Phospho-D-glycerate <=> Phosphoenolpyruvate + H2O (R00658, EC 4.2.1.11). Catalysed by enolase 1/2/3: 107410935, 107414254, 107419014, 107432150.
10) Phosphoenolpyruvate <=> Pyruvate. ATP + Pyruvate <=> ADP + Phosphoenolpyruvate (R00200, EC 2.7.1.40). Catalysed by pyruvate kinase: 107413096, 107413172, 107414649, 107419362, 107421991, 107425941, 107430461, 107432061, 107433793, 107434216.

[Photorespiration (module M00532, complete in this genome)]
1) D-Ribulose 1,5-bisphosphate <=> 2-Phosphoglycolate + 3-Phospho-D-glycerate. D-Ribulose 1,5-bisphosphate + Oxygen <=> 3-Phospho-D-glycerate + 2-Phosphoglycolate (R03140, EC 4.1.1.39). Catalysed by ribulose-bisphosphate carboxylase large chain: rbcL; ribulose-bisphosphate carboxylase small chain: 107403244, 107417353, 107429454.
2) 2-Phosphoglycolate <=> Glycolate. 2-Phosphoglycolate + H2O <=> Glycolate + Orthophosphate (R01334, EC 3.1.3.18). Catalysed by phosphoglycolate phosphatase: 107416543, 125421180.
3) Glycolate + Oxygen <=> Glyoxylate + Hydrogen peroxide (R00475, EC 1.1.3.15). Catalysed by (S)-2-hydroxy-acid oxidase: 107412675, 107423371, 107434735, 107434802, 107434825.
4) Hydrogen peroxide => Oxygen. 2 Hydrogen peroxide <=> Oxygen + 2 H2O (R00009, EC 1.11.1.6). Catalysed by catalase: 107419839.
5) From the product of step 3: Glyoxylate + L-Glutamate <=> 2-Oxoglutarate + Glycine. Glycine + 2-Oxoglutarate <=> Glyoxylate + L-Glutamate (R00372, EC 2.6.1.4, 2.6.1.44). Catalysed by alanine-glyoxylate transaminase / (R)-3-amino-2-methylpropionate-pyruvate transaminase: 107431291, 125423957; alanine-glyoxylate transaminase / serine-glyoxylate transaminase / serine-pyruvate transaminase: 107410735; glutamate--glyoxylate aminotransferase: 107428611.
* Alternative to step 5: Glyoxylate <=> Glycine. L-Alanine + Glyoxylate <=> Pyruvate + Glycine (R00369, EC 2.6.1.44). Catalysed by alanine-glyoxylate transaminase / (R)-3-amino-2-methylpropionate-pyruvate transaminase: 107431291, 125423957; alanine-glyoxylate transaminase / serine-glyoxylate transaminase / serine-pyruvate transaminase: 107410735; glutamate--glyoxylate aminotransferase: 107428611.
6) Glycine <=> L-Serine. 5,10-Methylenetetrahydrofolate + Glycine + H2O <=> Tetrahydrofolate + L-Serine (R00945, EC 2.1.2.1). Catalysed by glycine hydroxymethyltransferase: 107415199, 107419013, 107420981, 107421349, 107422362, 107425121.
7) L-Serine + Glyoxylate <=> Hydroxypyruvate + Glycine (R00588, EC 2.6.1.45). Catalysed by alanine-glyoxylate transaminase / serine-glyoxylate transaminase / serine-pyruvate transaminase: 107410735.
8) Hydroxypyruvate <=> D-Glycerate. D-Glycerate + NAD+ <=> Hydroxypyruvate + NADH + H+ (R01388, EC 1.1.1.29, 1.1.1.81). Catalysed by glycerate dehydrogenase: 107427284; glyoxylate/hydroxypyruvate reductase: 107432636, 107432643. Alternatively: D-Glycerate + NADP+ <=> Hydroxypyruvate + NADPH + H+ (R01392, EC 1.1.1.79, 1.1.1.81). Catalysed by glyoxylate/hydroxypyruvate reductase: 107432636, 107432643; glyoxylate/succinic semialdehyde reductase: 107415818, 107425230.
9) D-Glycerate <=> 3-Phospho-D-glycerate. ATP + D-Glycerate <=> ADP + 3-Phospho-D-glycerate (R01514, EC 2.7.1.31). Catalysed by D-glycerate 3-kinase: 107406692.
10) From the product of step 7: Glycine <=> Ammonia. Glycine + Tetrahydrofolate + NAD+ <=> 5,10-Methylenetetrahydrofolate + Ammonia + CO2 + NADH + H+ (R01221, EC 1.4.1.27). Catalysed by glycine cleavage system P protein (glycine dehydrogenase): 107420125; dihydrolipoyl dehydrogenase: 107433276, 107433340; glycine cleavage system T protein (aminomethyltransferase): 107404484; glycine cleavage system H protein: 107416860, 107419686, 107430490.

[Histidine biosynthesis, PRPP => histidine (module M00026, complete in this genome)]
1) 5-Phospho-alpha-D-ribose 1-diphosphate <=> 1-(5-Phospho-D-ribosyl)-ATP. 1-(5-Phospho-D-ribosyl)-ATP + Diphosphate <=> ATP + 5-Phospho-alpha-D-ribose 1-diphosphate (R01071, EC 2.4.2.17). Catalysed by ATP phosphoribosyltransferase: 107412544.
2) 1-(5-Phospho-D-ribosyl)-ATP <=> Phosphoribosyl-AMP. 1-(5-Phospho-D-ribosyl)-ATP + H2O <=> Phosphoribosyl-AMP + Diphosphate (R04035, EC 3.6.1.31). Catalysed by phosphoribosyl-AMP cyclohydrolase / phosphoribosyl-ATP pyrophosphohydrolase: 107417161.
3) Phosphoribosyl-AMP <=> 5-(5-Phospho-D-ribosylaminoformimino)-1-(5-phosphoribosyl)-imidazole-4-carboxamide. Phosphoribosyl-AMP + H2O <=> 5-(5-Phospho-D-ribosylaminoformimino)-1-(5-phosphoribosyl)-imidazole-4-carboxamide (R04037, EC 3.5.4.19). Catalysed by phosphoribosyl-AMP cyclohydrolase / phosphoribosyl-ATP pyrophosphohydrolase: 107417161.
4) 5-(5-Phospho-D-ribosylaminoformimino)-1-(5-phosphoribosyl)-imidazole-4-carboxamide <=> N-(5'-Phospho-D-1'-ribulosylformimino)-5-amino-1-(5''-phospho-D-ribosyl)-4-imidazolecarboxamide (R04640, EC 5.3.1.16). Catalysed by phosphoribosylformimino-5-aminoimidazole carboxamide ribotide isomerase: 107432101.
5) N-(5'-Phospho-D-1'-ribulosylformimino)-5-amino-1-(5''-phospho-D-ribosyl)-4-imidazolecarboxamide <=> D-erythro-1-(Imidazol-4-yl)glycerol 3-phosphate. N-(5'-Phospho-D-1'-ribulosylformimino)-5-amino-1-(5''-phospho-D-ribosyl)-4-imidazolecarboxamide + L-Glutamine <=> D-erythro-1-(Imidazol-4-yl)glycerol 3-phosphate + 1-(5'-Phosphoribosyl)-5-amino-4-imidazolecarboxamide + L-Glutamate (R04558, EC 4.3.2.10). Catalysed by imidazole glycerol-phosphate synthase: 107432630.
6) D-erythro-1-(Imidazol-4-yl)glycerol 3-phosphate <=> 3-(Imidazol-4-yl)-2-oxopropyl phosphate. D-erythro-1-(Imidazol-4-yl)glycerol 3-phosphate <=> 3-(Imidazol-4-yl)-2-oxopropyl phosphate + H2O (R03457, EC 4.2.1.19). Catalysed by imidazoleglycerol-phosphate dehydratase: 107423180.
7) 3-(Imidazol-4-yl)-2-oxopropyl phosphate <=> L-Histidinol phosphate. L-Histidinol phosphate + 2-Oxoglutarate <=> 3-(Imidazol-4-yl)-2-oxopropyl phosphate + L-Glutamate (R03243, EC 2.6.1.9). Catalysed by histidinol-phosphate aminotransferase: 107417219.
8) L-Histidinol phosphate <=> L-Histidinol. L-Histidinol phosphate + H2O <=> L-Histidinol + Orthophosphate (R03013, EC 3.1.3.15). Catalysed by inositol-phosphate phosphatase / L-galactose 1-phosphate phosphatase / histidinol-phosphatase: 107426610.
9) L-Histidinol <=> L-Histidinal. L-Histidinol + NAD+ <=> L-Histidinal + NADH + H+ (R03012, EC 1.1.1.23). Catalysed by histidinol dehydrogenase: 107427773.
10) L-Histidinal <=> L-Histidine. L-Histidinal + H2O + NAD+ <=> L-Histidine + NADH + H+ (R01163, EC 1.1.1.23). Catalysed by histidinol dehydrogenase: 107427773.

[De novo purine biosynthesis, PRPP + glutamine => IMP (module M00048, complete in this genome)]
1) 5-Phospho-alpha-D-ribose 1-diphosphate + L-Glutamine <=> 5-Phosphoribosylamine. 5-Phosphoribosylamine + Diphosphate + L-Glutamate <=> L-Glutamine + 5-Phospho-alpha-D-ribose 1-diphosphate + H2O (R01072, EC 2.4.2.14). Catalysed by amidophosphoribosyltransferase: 107426528, 125418667.
2) 5-Phosphoribosylamine <=> 5'-Phosphoribosylglycinamide. ATP + 5-Phosphoribosylamine + Glycine <=> ADP + Orthophosphate + 5'-Phosphoribosylglycinamide (R04144, EC 6.3.4.13). Catalysed by phosphoribosylamine---glycine ligase: 107419459.
3) 5'-Phosphoribosylglycinamide <=> 5'-Phosphoribosyl-N-formylglycinamide. 10-Formyltetrahydrofolate + 5'-Phosphoribosylglycinamide <=> Tetrahydrofolate + 5'-Phosphoribosyl-N-formylglycinamide (R04325, EC 2.1.2.2). Catalysed by phosphoribosylglycinamide formyltransferase: 107423053.
4) 5'-Phosphoribosyl-N-formylglycinamide <=> 2-(Formamido)-N1-(5'-phosphoribosyl)acetamidine. ATP + 5'-Phosphoribosyl-N-formylglycinamide + L-Glutamine + H2O <=> ADP + Orthophosphate + 2-(Formamido)-N1-(5'-phosphoribosyl)acetamidine + L-Glutamate (R04463, EC 6.3.5.3). Catalysed by phosphoribosylformylglycinamidine synthase: 107419076.
5) 2-(Formamido)-N1-(5'-phosphoribosyl)acetamidine <=> Aminoimidazole ribotide. ATP + 2-(Formamido)-N1-(5'-phosphoribosyl)acetamidine <=> ADP + Orthophosphate + Aminoimidazole ribotide (R04208, EC 6.3.3.1). Catalysed by phosphoribosylformylglycinamidine cyclo-ligase: 125422507.
6) Aminoimidazole ribotide <=> 5-Carboxyamino-1-(5-phospho-D-ribosyl)imidazole. Reaction R07404. No gene is listed for this step.
7) 5-Carboxyamino-1-(5-phospho-D-ribosyl)imidazole <=> 1-(5-Phospho-D-ribosyl)-5-amino-4-imidazolecarboxylate. Reaction R07405. No gene is listed for this step.
* Alternative to steps 6-7: Aminoimidazole ribotide <=> 1-(5-Phospho-D-ribosyl)-5-amino-4-imidazolecarboxylate. 1-(5-Phospho-D-ribosyl)-5-amino-4-imidazolecarboxylate <=> Aminoimidazole ribotide + CO2 (R04209, EC 4.1.1.21). Catalysed by phosphoribosylaminoimidazole carboxylase: 107412170.
8) 1-(5-Phospho-D-ribosyl)-5-amino-4-imidazolecarboxylate <=> 1-(5'-Phosphoribosyl)-5-amino-4-(N-succinocarboxamide)-imidazole. ATP + 1-(5-Phospho-D-ribosyl)-5-amino-4-imidazolecarboxylate + L-Aspartate <=> ADP + Orthophosphate + 1-(5'-Phosphoribosyl)-5-amino-4-(N-succinocarboxamide)-imidazole (R04591, EC 6.3.2.6). Catalysed by phosphoribosylaminoimidazole-succinocarboxamide synthase: 107413252.
9) 1-(5'-Phosphoribosyl)-5-amino-4-(N-succinocarboxamide)-imidazole <=> 1-(5'-Phosphoribosyl)-5-amino-4-imidazolecarboxamide. 1-(5'-Phosphoribosyl)-5-amino-4-(N-succinocarboxamide)-imidazole <=> Fumarate + 1-(5'-Phosphoribosyl)-5-amino-4-imidazolecarboxamide (R04559, EC 4.3.2.2). Catalysed by adenylosuccinate lyase: 107413761.
10) 1-(5'-Phosphoribosyl)-5-amino-4-imidazolecarboxamide <=> 1-(5'-Phosphoribosyl)-5-formamido-4-imidazolecarboxamide. 10-Formyltetrahydrofolate + 1-(5'-Phosphoribosyl)-5-amino-4-imidazolecarboxamide <=> Tetrahydrofolate + 1-(5'-Phosphoribosyl)-5-formamido-4-imidazolecarboxamide (R04560, EC 2.1.2.3). Catalysed by phosphoribosylaminoimidazolecarboxamide formyltransferase / IMP cyclohydrolase: 107428568.
11) 1-(5'-Phosphoribosyl)-5-formamido-4-imidazolecarboxamide <=> IMP. IMP + H2O <=> 1-(5'-Phosphoribosyl)-5-formamido-4-imidazolecarboxamide (R01127, EC 3.5.4.10). Catalysed by phosphoribosylaminoimidazolecarboxamide formyltransferase / IMP cyclohydrolase: 107428568.

[Methionine salvage pathway (module M00034, complete in this genome)]
1) L-Methionine <=> S-Adenosyl-L-methionine. Orthophosphate + Diphosphate + S-Adenosyl-L-methionine <=> ATP + L-Methionine + H2O (R00177, EC 2.5.1.6). Catalysed by S-adenosylmethionine synthetase: 107409969, 107411463, 107411715, 107431950.
2) S-Adenosyl-L-methionine <=> S-Adenosylmethioninamine. S-Adenosyl-L-methionine + H+ <=> S-Adenosylmethioninamine + CO2 (R00178, EC 4.1.1.50). Catalysed by S-adenosylmethionine decarboxylase: 107416501, 107423231, 107428270.
3) S-Adenosylmethioninamine <=> 5'-Methylthioadenosine. S-Adenosylmethioninamine + Putrescine <=> 5'-Methylthioadenosine + Spermidine (R01920, EC 2.5.1.16). Catalysed by spermidine synthase: 107405731, 107414606, 125418593.
4) 5'-Methylthioadenosine <=> 5-Methylthio-D-ribose. 5'-Methylthioadenosine + H2O <=> Adenine + 5-Methylthio-D-ribose (R01401, EC 3.2.2.16). Catalysed by 5'-methylthioadenosine nucleosidase: 125424362.
5) 5-Methylthio-D-ribose <=> S-Methyl-5-thio-D-ribose 1-phosphate. ATP + 5-Methylthio-D-ribose <=> ADP + S-Methyl-5-thio-D-ribose 1-phosphate (R04143, EC 2.7.1.100). Catalysed by 5-methylthioribose kinase: 107427008, 107427009.
6) S-Methyl-5-thio-D-ribose 1-phosphate <=> S-Methyl-5-thio-D-ribulose 1-phosphate (R04420, EC 5.3.1.23). Catalysed by methylthioribose-1-phosphate isomerase: 107423916.
7) S-Methyl-5-thio-D-ribulose 1-phosphate <=> 2,3-Diketo-5-methylthiopentyl-1-phosphate. S-Methyl-5-thio-D-ribulose 1-phosphate <=> 2,3-Diketo-5-methylthiopentyl-1-phosphate + H2O (R07392, EC 4.2.1.109). Catalysed by methylthioribulose 1-phosphate dehydratase / enolase-phosphatase E1: 107417426, 107422451.
8) 2,3-Diketo-5-methylthiopentyl-1-phosphate <=> 2-Hydroxy-3-keto-5-methylthiopentenyl-1-phosphate. Reaction R07393. No gene is listed for this step.
9) 2-Hydroxy-3-keto-5-methylthiopentenyl-1-phosphate <=> 1,2-Dihydroxy-5-(methylthio)pent-1-en-3-one. Reaction R07394. No gene is listed for this step.
* Alternative to steps 8-9: 2,3-Diketo-5-methylthiopentyl-1-phosphate <=> 1,2-Dihydroxy-5-(methylthio)pent-1-en-3-one. 2,3-Diketo-5-methylthiopentyl-1-phosphate + H2O <=> 1,2-Dihydroxy-5-(methylthio)pent-1-en-3-one + Orthophosphate (R07395, EC 3.1.3.77). Catalysed by methylthioribulose 1-phosphate dehydratase / enolase-phosphatase E1: 107417426, 107422451.
